Transport, Outer Membrane in an organism or community that the file does not name
Subsystem of 6D03 (sirno/niche_expansion_data), a genome-scale metabolic model of an organism or community that the file does not name. It holds 42 reactions and 22 genes.
The model file names no subsystems; reactions are grouped by the subsystem or pathway that their identifiers have in BiGG, VMH, KEGG or MetaCyc, so a group may be only a fragment of its pathway.

reaction | equation | compartment | EC | gene rule | PMID
14GLUCANtexi: 1,4-alpha-D-glucan transport via diffusion (extracellular to periplasm) irreversible | 1,4-alpha-D-glucan [extracellular space] → 1,4-alpha-D-glucan [periplasm] | several | 2.4.1.161 | - | -
3_4DHBZt2: 3,4DHBZt2 | 3,4-Dihydroxybenzoate [extracellular space] ⇌ 3,4-Dihydroxybenzoate [periplasm] | several | - | - | -
3MBtex: 3-methylbutanoic acid transport via diffusion (extracellular to periplasm) | 3-Methylbutanoic acid [extracellular space] ⇌ 3-Methylbutanoic acid [periplasm] | several | - | SEED_fig_666_1451_peg_5548 or SEED_fig_666_1451_peg_58 | -
ACNAMtex: N-acetylneuraminate transport via diffusion (extracellular to periplasm) | N-Acetylneuraminate [extracellular space] ⇌ N-Acetylneuraminate [periplasm] | several | - | SEED_fig_666_1451_peg_3755 or SEED_fig_666_1451_peg_978 | -
ASO4tex: Arsenate transporter (extracellular to periplasm) | Arsenate [extracellular space] ⇌ Arsenate [periplasm] | several | - | SEED_fig_666_1451_peg_5548 or SEED_fig_666_1451_peg_58 | -
BTOHtex: Butanol transport via diffusion (extracellular to periplasm) | Butanol [extracellular space] ⇌ Butanol [periplasm] | several | - | SEED_fig_666_1451_peg_5548 or SEED_fig_666_1451_peg_58 | -
BZtex: Benzoate transport via diffusion (extracellular to periplasm) | Benzoate [extracellular space] ⇌ Benzoate [periplasm] | several | - | SEED_fig_666_1451_peg_533 or SEED_fig_666_1451_peg_5548 or SEED_fig_666_1451_peg_58 | -
CMtpp: Chloramphenicol transport via TolC system | Chloramphenicol [periplasm] + H+ [periplasm] → H+ [cytosol] + Chloramphenicol [extracellular space] | several | - | (SEED_fig_666_1451_peg_1649 and SEED_fig_666_1451_peg_4143) or (SEED_fig_666_1451_peg_1649 and SEED_fig_666_1451_peg_4144) or (SEED_fig_666_1451_peg_4144 and SEED_fig_666_1451_peg_4807) or (SEED_fig_666_1451_peg_1649 and SEED_fig_666_1451_peg_4143 and SEED_fig_666_1451_peg_4144) or (SEED_fig_666_1451_peg_1649 and SEED_fig_666_1451_peg_4144 and SEED_fig_666_1451_peg_4807) | -
DADNtex: Deoxyadenosine transport via diffusion (extracellular to periplasm) | Deoxyadenosine [extracellular space] ⇌ Deoxyadenosine [periplasm] | several | - | - | -
DCYTtex: Deoxycytidine transport via diffusion (extracellular to periplasm) | Deoxycytidine [extracellular space] ⇌ Deoxycytidine [periplasm] | several | - | - | -
DDCAtexi: Fatty acid (dodecanoate) transport via facilitated irreversible diffusion (extracellular to periplasm) | Dodecanoate (n-C12:0) [extracellular space] → Dodecanoate (n-C12:0) [periplasm] | several | - | SEED_fig_666_1451_peg_1935 or SEED_fig_666_1451_peg_3629 | -
DOXRBCNtpp: Doxorubicin transport via TolC system | Doxorubicin [periplasm] + H+ [periplasm] → H+ [cytosol] + Doxorubicin [extracellular space] | several | - | (SEED_fig_666_1451_peg_1649 and SEED_fig_666_1451_peg_4143) or (SEED_fig_666_1451_peg_1649 and SEED_fig_666_1451_peg_4144) or (SEED_fig_666_1451_peg_4144 and SEED_fig_666_1451_peg_4807) or (SEED_fig_666_1451_peg_1649 and SEED_fig_666_1451_peg_4143 and SEED_fig_666_1451_peg_4144) or (SEED_fig_666_1451_peg_1649 and SEED_fig_666_1451_peg_4144 and SEED_fig_666_1451_peg_4807) | -
DURItex: Deoxyuridine transport via diffusion (extracellular to periplasm) | Deoxyuridine [extracellular space] ⇌ Deoxyuridine [periplasm] | several | - | - | -
FE3DCITtonex: Ferric-dicitrate transport via ton system (extracellular) | Fe(III)dicitrate [extracellular space] + H+ [periplasm] → H+ [cytosol] + Fe(III)dicitrate [periplasm] | several | - | (SEED_fig_666_1451_peg_2828 and SEED_fig_666_1451_peg_4363 and SEED_fig_666_1451_peg_4364) or (SEED_fig_666_1451_peg_2828 and SEED_fig_666_1451_peg_4364 and SEED_fig_666_1451_peg_4369) or (SEED_fig_666_1451_peg_3846 and SEED_fig_666_1451_peg_4363 and SEED_fig_666_1451_peg_4364) or (SEED_fig_666_1451_peg_2828 and SEED_fig_666_1451_peg_4363 and SEED_fig_666_1451_peg_4364 and SEED_fig_666_1451_peg_4369) | -
FE3DHBZStonex: Ferric 2,3-dihydroxybenzoylserine transport via ton system (extracellular) | Ferric 2,3-dihydroxybenzoylserine [extracellular space] + H+ [periplasm] → H+ [cytosol] + Ferric 2,3-dihydroxybenzoylserine [periplasm] | several | - | (SEED_fig_666_1451_peg_4363 and SEED_fig_666_1451_peg_4364) or (SEED_fig_666_1451_peg_2828 and SEED_fig_666_1451_peg_3513 and SEED_fig_666_1451_peg_4364) or (SEED_fig_666_1451_peg_2828 and SEED_fig_666_1451_peg_4363 and SEED_fig_666_1451_peg_4364) or (SEED_fig_666_1451_peg_2828 and SEED_fig_666_1451_peg_4364 and SEED_fig_666_1451_peg_4931) or (SEED_fig_666_1451_peg_2828 and SEED_fig_666_1451_peg_3513 and SEED_fig_666_1451_peg_4363 and SEED_fig_666_1451_peg_4364) or (SEED_fig_666_1451_peg_2828 and SEED_fig_666_1451_peg_4363 and SEED_fig_666_1451_peg_4364 and SEED_fig_666_1451_peg_4931) | -
FEENTERtonex: Fe-enterobactin transport via ton system (extracellular) | Fe-enterobactin [extracellular space] + H+ [periplasm] → H+ [cytosol] + Fe-enterobactin [periplasm] | several | - | (SEED_fig_666_1451_peg_2828 and SEED_fig_666_1451_peg_4364) or (SEED_fig_666_1451_peg_4363 and SEED_fig_666_1451_peg_4364) or (SEED_fig_666_1451_peg_2828 and SEED_fig_666_1451_peg_3610 and SEED_fig_666_1451_peg_4364) or (SEED_fig_666_1451_peg_2828 and SEED_fig_666_1451_peg_4363 and SEED_fig_666_1451_peg_4364) | -
FUSAtpp: Fusidic acid transport via TolC system | Fusidic acid [periplasm] + H+ [periplasm] → H+ [cytosol] + Fusidic acid [extracellular space] | several | - | (SEED_fig_666_1451_peg_1649 and SEED_fig_666_1451_peg_4143) or (SEED_fig_666_1451_peg_1649 and SEED_fig_666_1451_peg_4144) or (SEED_fig_666_1451_peg_4144 and SEED_fig_666_1451_peg_4807) or (SEED_fig_666_1451_peg_1649 and SEED_fig_666_1451_peg_4143 and SEED_fig_666_1451_peg_4144) or (SEED_fig_666_1451_peg_1649 and SEED_fig_666_1451_peg_4144 and SEED_fig_666_1451_peg_4807) | -
GUAtex: Guanine transport via diffusion (extracellular to periplasm) | Guanine [extracellular space] ⇌ Guanine [periplasm] | several | - | SEED_fig_666_1451_peg_5548 or SEED_fig_666_1451_peg_58 | -
HCO3tex: Bicarbonate transport via diffusion (extracellular to periplasm) | Bicarbonate [extracellular space] ⇌ Bicarbonate [periplasm] | several | - | - | -
HDCAtexi: Hexadecanoate transport via facilitated irreversible diffusion (extracellular to periplasm) | Hexadecanoate (n-C16:0) [extracellular space] → Hexadecanoate (n-C16:0) [periplasm] | several | - | SEED_fig_666_1451_peg_1935 or SEED_fig_666_1451_peg_3629 | -
HDCEAtexi: Hexadecenoate transport via facilitated irreversible diffusion (extracellular to periplasm) | Hexadecenoate (n-C16:1) [extracellular space] → Hexadecenoate (n-C16:1) [periplasm] | several | - | SEED_fig_666_1451_peg_1935 or SEED_fig_666_1451_peg_3629 | -
HPAtex: 4-hydroxyphenylacetate transport via diffusion (extracellular to periplasm) | 4-Hydroxyphenylacetate [extracellular space] ⇌ 4-Hydroxyphenylacetate [periplasm] | several | - | SEED_fig_666_1451_peg_1460 or SEED_fig_666_1451_peg_2366 or SEED_fig_666_1451_peg_3755 or SEED_fig_666_1451_peg_978 | -
MALTHXtexi: Maltohexaose transport via diffusion (extracellular to periplasm) irreversible | Maltohexaose [extracellular space] → Maltohexaose [periplasm] | several | - | - | -
MALTPTtexi: MaltopentaoseMaltotriose transport via diffusion (extracellular to periplasm) irreversible | Maltopentaose [extracellular space] → Maltopentaose [periplasm] | several | - | - | -
MALTtexi: MaltoseMaltotriose transport via diffusion (extracellular to periplasm) irreversible | Maltose [extracellular space] → Maltose [periplasm] | several | - | - | -
MALTTRtexi: Maltotriose transport via diffusion (extracellular to periplasm) irreversible | Maltotriose [extracellular space] → Maltotriose [periplasm] | several | - | - | -
MALTTTRtexi: MaltotetraoseMaltotriose transport via diffusion (extracellular to periplasm) irreversible | Maltotetraose [extracellular space] → Maltotetraose [periplasm] | several | - | - | -
MINCYCtpp: Minocycline transport via TolC system | H+ [periplasm] + Minocycline [periplasm] → H+ [cytosol] + Minocycline [extracellular space] | several | - | (SEED_fig_666_1451_peg_1649 and SEED_fig_666_1451_peg_4143) or (SEED_fig_666_1451_peg_1649 and SEED_fig_666_1451_peg_4144) or (SEED_fig_666_1451_peg_4144 and SEED_fig_666_1451_peg_4807) or (SEED_fig_666_1451_peg_1649 and SEED_fig_666_1451_peg_4143 and SEED_fig_666_1451_peg_4144) or (SEED_fig_666_1451_peg_1649 and SEED_fig_666_1451_peg_4144 and SEED_fig_666_1451_peg_4807) | -
OCDCAtexi: Octadecanoate transport via facilitated irreversible diffusion (extracellular to periplasm) | Octadecanoate (n-C18:0) [extracellular space] → Octadecanoate (n-C18:0) [periplasm] | several | - | SEED_fig_666_1451_peg_1935 or SEED_fig_666_1451_peg_3629 | -
OCDCEAtexi: Octadecenoate (n-C18:1) transport via facilitated irreversible diffusion (extracellular to periplasm) | Octadecenoate (n-C18:1) [extracellular space] → Octadecenoate (n-C18:1) [periplasm] | several | - | SEED_fig_666_1451_peg_1935 or SEED_fig_666_1451_peg_3629 | -
OXFOtex: Oxalate:Formate antiporter (extracellular to periplasm) | Oxalate [extracellular space] ⇌ Oxalate [periplasm] | several | - | SEED_fig_666_1451_peg_5548 or SEED_fig_666_1451_peg_58 | -
PHEMEtiex: Protoheme transport irreversible out via diffusion (periplasm to extracellular) | Protoheme [periplasm] → Protoheme [extracellular space] | several | - | - | -
SALCHS4FEtonex: Salmochelin S4 Fe III transport via ton system extracellular | H+ [periplasm] + Salmochelin-S4-Fe-III [extracellular space] → H+ [cytosol] + Salmochelin-S4-Fe-III [periplasm] | several | - | SEED_fig_666_1451_peg_1071 or (SEED_fig_666_1451_peg_2828 and SEED_fig_666_1451_peg_4364) or (SEED_fig_666_1451_peg_2828 and SEED_fig_666_1451_peg_4363 and SEED_fig_666_1451_peg_4364) or (SEED_fig_666_1451_peg_2828 and SEED_fig_666_1451_peg_4364 and SEED_fig_666_1451_peg_4931) or (SEED_fig_666_1451_peg_2828 and SEED_fig_666_1451_peg_4363 and SEED_fig_666_1451_peg_4364 and SEED_fig_666_1451_peg_4931) | -
TOLtex: Toluene  outer membrane porin transport | Toluene [extracellular space] ⇌ Toluene [periplasm] | several | - | SEED_fig_666_1451_peg_5548 or SEED_fig_666_1451_peg_58 | -
TTDCAtexi: Tetradecanoate transport via facilitated irreversible diffusion (extracellular to periplasm) | Tetradecanoate (n-C14:0) [extracellular space] → Tetradecanoate (n-C14:0) [periplasm] | several | - | SEED_fig_666_1451_peg_1935 or SEED_fig_666_1451_peg_3629 | -
TTDCEAtexi: Tetradecenoate transport via facilitated irreversible diffusion (extracellular to periplasm) | Tetradecenoate (n-C14:1) [extracellular space] → Tetradecenoate (n-C14:1) [periplasm] | several | - | SEED_fig_666_1451_peg_1935 or SEED_fig_666_1451_peg_3629 | -
TTRCYCtpp: Tetracycline transport via TolC system | H+ [periplasm] + Tetracycline [periplasm] → H+ [cytosol] + Tetracycline [extracellular space] | several | - | (SEED_fig_666_1451_peg_1649 and SEED_fig_666_1451_peg_4143) or (SEED_fig_666_1451_peg_1649 and SEED_fig_666_1451_peg_4144) or (SEED_fig_666_1451_peg_4144 and SEED_fig_666_1451_peg_4807) or (SEED_fig_666_1451_peg_1649 and SEED_fig_666_1451_peg_4143 and SEED_fig_666_1451_peg_4144) or (SEED_fig_666_1451_peg_1649 and SEED_fig_666_1451_peg_4144 and SEED_fig_666_1451_peg_4807) | -
VANLTtex: Vanillate transport via diffusion  extracellular to periplasm | Vanillate [extracellular space] ⇌ Vanillate [periplasm] | several | - | - | -
NOVBCNtex: Novobiocin transport via diffusion (extracellular to periplasm) | Novobiocin [extracellular space] ⇌ Novobiocin [periplasm] | several | - | none (spontaneous) | -
NOVBCNtpp: Novobiocin transport via TolC system | H+ [periplasm] + Novobiocin [periplasm] → H+ [cytosol] + Novobiocin [extracellular space] | several | - | (SEED_fig_666_1451_peg_1649 and SEED_fig_666_1451_peg_4143) or (SEED_fig_666_1451_peg_1649 and SEED_fig_666_1451_peg_4144) or (SEED_fig_666_1451_peg_4144 and SEED_fig_666_1451_peg_4807) or (SEED_fig_666_1451_peg_1649 and SEED_fig_666_1451_peg_4143 and SEED_fig_666_1451_peg_4144) or (SEED_fig_666_1451_peg_1649 and SEED_fig_666_1451_peg_4144 and SEED_fig_666_1451_peg_4807) | -
RFAMPtex: Rifampin transport via diffusion (extracellular to periplasm) | Rifampin [extracellular space] ⇌ Rifampin [periplasm] | several | - | none (spontaneous) | -
RFAMPtpp: Rifampin transport via TolC system | H+ [periplasm] + Rifampin [periplasm] → H+ [cytosol] + Rifampin [extracellular space] | several | - | (SEED_fig_666_1451_peg_1649 and SEED_fig_666_1451_peg_4143) or (SEED_fig_666_1451_peg_1649 and SEED_fig_666_1451_peg_4144) or (SEED_fig_666_1451_peg_4144 and SEED_fig_666_1451_peg_4807) or (SEED_fig_666_1451_peg_1649 and SEED_fig_666_1451_peg_4143 and SEED_fig_666_1451_peg_4144) or (SEED_fig_666_1451_peg_1649 and SEED_fig_666_1451_peg_4144 and SEED_fig_666_1451_peg_4807) | -

Genes: SEED_fig_666_1451_peg_5548, SEED_fig_666_1451_peg_58, SEED_fig_666_1451_peg_3755, SEED_fig_666_1451_peg_978, SEED_fig_666_1451_peg_533, SEED_fig_666_1451_peg_1649, SEED_fig_666_1451_peg_4143, SEED_fig_666_1451_peg_4144, SEED_fig_666_1451_peg_4807, SEED_fig_666_1451_peg_1935, SEED_fig_666_1451_peg_3629, SEED_fig_666_1451_peg_2828, SEED_fig_666_1451_peg_4363, SEED_fig_666_1451_peg_4364, SEED_fig_666_1451_peg_4369, SEED_fig_666_1451_peg_3846, SEED_fig_666_1451_peg_3513, SEED_fig_666_1451_peg_4931, SEED_fig_666_1451_peg_3610, SEED_fig_666_1451_peg_1460, SEED_fig_666_1451_peg_2366, SEED_fig_666_1451_peg_1071